Atrazine degradation in an organism or community that the file does not name
Subsystem of Community_model_SEED_model (cshenry/fba_tools), a genome-scale metabolic model of an organism or community that the file does not name. It holds 9 reactions and 6 genes.
The model file names no subsystems; reactions are grouped by the subsystem or pathway that their identifiers have in BiGG, VMH, KEGG or MetaCyc, so a group may be only a fragment of its pathway.

- H2O + 2-Chloro-4-hydroxy-6-amino-1,3,5-triazine <-> H+ + Cl- + Ammelide in the cytosol_1. 4 ethylamino 2 hydroxy 6 isopropylamino 1 3 5 triazine ethylaminohydrolase c1 (EC 3.5.99.3), encoded by CCESR16_IDBA.bin.002.genome.CDS.2104.
- H2O + H+ + Cyromazine <-> NH3 + N-Cyclopropylammeline in the cytosol_1. rxn04779 (EC 3.5.4.-), encoded by CCESR16_IDBA.bin.002.genome.CDS.4158.
- H2O + H+ + N-Cyclopropylammeline <-> NH3 + N-Cyclopropylammelide in the cytosol_1. rxn04780 (EC 3.5.4.-), encoded by CCESR16_IDBA.bin.002.genome.CDS.4158.
- H2O + H+ + N-Cyclopropylammelide <-> Cyanuric acid + Cyclopropylamine in the cytosol_1. rxn04781 (EC 3.5.4.-), encoded by CCESR16_IDBA.bin.002.genome.CDS.4158.
- H2O + H+ + Hydroxyatrazine <-> Ethylamine + N-Isopropylammelide in the cytosol_1. 4 Ethylamino 2 hydroxy 6 isopropylamino 1 3 5 triazine ethylaminohydrolase c1 (EC 3.5.4.43, 3.5.99.3), encoded by CCESR16_IDBA.bin.002.genome.CDS.2104.
- H2O + Biuret <-> NH3 + Allophanate in the cytosol_1. biuret amidohydrolase c1 (EC 3.5.1.84), encoded by CCESR16_IDBA.bin.002.genome.CDS.2356.
- H2O + 2-Chloro-4-hydroxy-6-amino-1,3,5-triazine <-> H+ + Cl- + Ammelide in the cytosol_2. 4 ethylamino 2 hydroxy 6 isopropylamino 1 3 5 triazine ethylaminohydrolase c2 (EC 3.5.99.3), encoded by CCESR16_IDBA.bin.001.genome.CDS.4974.
- H2O + H+ + Hydroxyatrazine <-> Ethylamine + N-Isopropylammelide in the cytosol_2. 4 Ethylamino 2 hydroxy 6 isopropylamino 1 3 5 triazine ethylaminohydrolase c2 (EC 3.5.4.43, 3.5.99.3), encoded by CCESR16_IDBA.bin.001.genome.CDS.4974.
- H2O + Biuret <-> NH3 + Allophanate in the cytosol_2. biuret amidohydrolase c2 (EC 3.5.1.84), encoded by CCESR16_IDBA.bin.001.genome.CDS.4985 or CCESR16_IDBA.bin.001.genome.CDS.1746.

Genes: CCESR16_IDBA.bin.002.genome.CDS.2104, CCESR16_IDBA.bin.002.genome.CDS.4158, CCESR16_IDBA.bin.002.genome.CDS.2356, CCESR16_IDBA.bin.001.genome.CDS.4974, CCESR16_IDBA.bin.001.genome.CDS.4985, CCESR16_IDBA.bin.001.genome.CDS.1746